KBase model GCF_000157355.2: D-Alanine metabolism
Organism: Enterococcus casseliflavus EC20
3 reactions and 3 genes.
The model file names no subsystems; reactions are grouped by the subsystem or pathway that their identifiers have in BiGG, VMH, KEGG or MetaCyc, so a group may be only a fragment of its pathway.

1. alanine racemase (rxn00283_c0), EC 5.1.1.1
   L-Alanine <-> D-Alanine  (cytosol)
   Genes: ECBG_RS11585 and ECBG_RS13775

2. D-Alanine:2-oxoglutarate aminotransferase (rxn00849_c0), EC 2.6.1.21
   2-Oxoglutarate + D-Alanine <-> Pyruvate + D-Glutamate  (cytosol)
   Genes: ECBG_RS08500

3. D-AlanineD-Alanine ligase (ADP-forming) (rxn00851_c0), EC 6.3.2.4
   ATP + 2 D-Alanine -> ADP + Phosphate + H+ + Ala-Ala  (cytosol)